Clostridium_sp__JCC_SEED_model (LuisSoares/MMinte): Pentose and glucuronate interconversions
Organism: Clostridium saudiense
12 reactions and 18 genes.
The model file names no subsystems; reactions are grouped by the subsystem or pathway that their identifiers have in BiGG, VMH, KEGG or MetaCyc, so a group may be only a fragment of its pathway.

1. ATP:D-ribulose 5-phosphotransferase (rxn01114_c0), EC 2.7.1.16, 2.7.1.47
   ATP + D-Ribulose <-> ADP + H+ + D-Ribulose5-phosphate  (cytosol_0)
   Genes: fig|1414720.3.peg.2159 or fig|1414720.3.peg.707

2. D xylose aldose ketose isomerase (rxn01044_c0), EC 5.3.1.5
   Xylose <-> D-Lyxulose  (cytosol_0)
   Genes: fig|1414720.3.peg.2133 or fig|1414720.3.peg.471

3. ATP:D-xylulose 5-phosphotransferase (rxn01199_c0), EC 2.7.1.17
   ATP + D-Lyxulose <-> ADP + H+ + D-Xylulose5-phosphate  (cytosol_0)
   Genes: fig|1414720.3.peg.715

4. L-ribulose-5-phosphate 4-epimerase (rxn04082_c0), EC 5.1.3.4
   L-ribulose-5-phosphate <-> D-Xylulose5-phosphate  (cytosol_0)
   Genes: fig|1414720.3.peg.2157

5. UTP:alpha-D-glucose-1-phosphate uridylyltransferase (rxn00213_c0), EC 2.7.7.9
   UTP + Glucose-1-phosphate <-> PPi + UDP-glucose  (cytosol_0)
   Genes: fig|1414720.3.peg.2680 or fig|1414720.3.peg.634 or fig|1414720.3.peg.2778

6. UDP glucose NAD 6 oxidoreductase (rxn00211_c0), EC 1.1.1.22
   H2O + 2 NAD + UDP-glucose <-> 2 NADH + 3 H+ + UDPglucuronate  (cytosol_0)
   Genes: fig|1414720.3.peg.3331

7. rxn05122 (rxn05122_c0), EC 3.2.1.67
   H2O + Digalacturonate <-> 2 D-Galacturonate  (cytosol_0)
   Genes: fig|1414720.3.peg.1631 or fig|1414720.3.peg.2462

8. ATP L xylulose 1 phosphotransferase (rxn01390_c0), EC 2.7.1.5
   ATP + L-Lyxulose <-> ADP + H+ + L-Xylulose 1-phosphate  (cytosol_0)
   Genes: fig|1414720.3.peg.2151

9. L-Arabitol:NADP+ 1-oxidoreductase (rxn01291_c0), EC 1.1.1.21
   NADP + L-Lyxitol <-> NADPH + H+ + L-Arabinose  (cytosol_0)
   Genes: fig|1414720.3.peg.3160

10. L Arabinose aldose ketose isomerase (rxn01292_c0), EC 5.3.1.4
   L-Arabinose <-> L-Ribulose  (cytosol_0)
   Genes: fig|1414720.3.peg.2161 or (fig|1414720.3.peg.813 or fig|1414720.3.peg.2873)

11. ATP:L-ribulose 5-phosphotransferase (rxn01763_c0), EC 2.7.1.16
   ATP + L-Ribulose <-> ADP + H+ + L-ribulose-5-phosphate  (cytosol_0)
   Genes: fig|1414720.3.peg.2159

12. L-ribulose-5-phosphate 3-epimerase (rxn02321_c0), EC 5.-.-.-, 5.1.3.1, 5.1.3.22
   L-ribulose-5-phosphate <-> L-Xylulose 5-phosphate  (cytosol_0)
   Genes: fig|1414720.3.peg.436